L_lactis_310 (DriesClose/Validation-PaRMMoSaHN): indole-3-acetate biosynthesis III (bacteria)
Organism: an organism or community that the file does not name
7 reactions and 1 gene.

1. Acetamide amidohydrolase, EC 3.5.1.4
   H2O + Acetamide → NH3 + Acetate  (cytosol)
   Genes: MAHDIM_01415

2. 2-phenylacetamide amidohydrolase, EC 3.5.1.4
   H2O + H+ + 2-Phenylacetamide → NH3 + PACT  (cytosol)
   Genes: MAHDIM_01415

3. Indole-3-acetamide amidohydrolase, EC 3.5.1.4
   H2O + Indole-3-acetamide → NH3 + Indoleacetate  (cytosol)
   Genes: MAHDIM_01415

4. 4-Guanidinobutanamide amidohydrolase, EC 3.5.1.4
   H2O + 4-Guanidinobutanamide → NH3 + 4-Guanidinobutanoate  (cytosol)
   Genes: MAHDIM_01415

5. AMID5, EC 3.5.1.4
   H2O + Acrylamide → NH3 + Acrylate  (cytosol)
   Genes: MAHDIM_01415

6. Acylamide aminohydrolase, EC 3.5.1.4
   H2O + Benzamide → NH3 + Benzoate  (cytosol)
   Genes: MAHDIM_01415

7. Monocarboxylic acid amide amidohydrolase, EC 3.5.1.4
   H2O + Monocarboxylic acid amide → NH3 + Carboxylic acid  (cytosol)
   Genes: MAHDIM_01415